AGORA 1.03 Desulfovibrio desulfuricans subsp. desulfuricans DSM 642: Glyoxylate and dicarboxylate metabolism
Organism: Desulfovibrio desulfuricans subsp. desulfuricans DSM 642
13 reactions and 17 genes.

- Formate + NAD+ => CO2 + NADH in the cytosol. Formate Dehydrogenase (EC 1.2.1.2), encoded by (g.207114.CDS.105 or g.207114.CDS.739) or g.207114.CDS.1886.
- glycolaldehyde + H2O + NAD+ <=> glycolate + 2 H+ + NADH in the cytosol. Glycolaldehyde dehydrogenase, encoded by g.207114.CDS.111.
- glycolate + O2 => glyoxylate + Hydrogen peroxide in the cytosol. Glycolate oxidase (EC 1.1.3.15), encoded by (g.207114.CDS.2840 or g.207114.CDS.210) and (g.207114.CDS.134 or g.207114.CDS.2472 or g.207114.CDS.160).
- glyoxylate + H+ + NADH => glycolate + NAD+ in the cytosol. Glycolate dehydrogenase (NAD) (EC 1.1.1.26, 1.1.1.29, 1.1.1.79), encoded by (g.207114.CDS.2923 and g.207114.CDS.2923) or g.207114.CDS.2923.
- glycolate + Ubiquinone-8 => glyoxylate + Ubiquinol-8 in the cytosol. Glycolate oxidase, encoded by g.207114.CDS.235 and (g.207114.CDS.134 or g.207114.CDS.160 or g.207114.CDS.2472) and unknown gene.
- glyoxylate + H+ + NADPH => glycolate + NADP+ in the cytosol. Glycolate Dehydrogenase (NADP) (EC 1.1.1.79), encoded by g.207114.CDS.2923 and g.207114.CDS.2923.
- glycolate + Menaquinone 8 => glyoxylate + Menaquinol 8 in the cytosol. Glycolate oxidase, encoded by g.207114.CDS.235 and (g.207114.CDS.2472 or g.207114.CDS.160 or g.207114.CDS.134) and unknown gene.
- 2-Demethylmenaquinone 8 + glycolate => 2-Demethylmenaquinol 8 + glyoxylate in the cytosol. Glycolate oxidase, encoded by (g.207114.CDS.134 or g.207114.CDS.160 or g.207114.CDS.2472) and unknown gene and g.207114.CDS.235.
- CO2 + glycolaldehyde => H+ + 3-hydroxypyruvate in the cytosol. Glycoaldehyde:CO2 ligase, encoded by g.207114.CDS.1437.
- 2-phosphonatoglycolate(3-) + H2O => glycolate + phosphate in the cytosol. Phosphoglycolate Phosphatase (EC 3.1.3.18), encoded by g.207114.CDS.2561 or g.207114.CDS.1078.
- L-tartrate => H2O + Oxaloacetate in the cytosol. L(+)-tartrate dehydratase (EC 4.2.1.32), encoded by g.207114.CDS.37 or g.207114.CDS.225.
- 2-Hydroxy-3-oxopropanoate + H+ + NADH <=> D-glycerate + NAD+ in the cytosol. tartronate semialdehyde reductase (EC 1.1.1, 1.1.1.60), encoded by g.207114.CDS.2958 or g.207114.CDS.2958.
- 2-Hydroxy-3-oxopropanoate + H+ + NADPH => D-glycerate + NADP+ in the cytosol. tartronate semialdehyde reductase, NADP, encoded by g.207114.CDS.2958 or g.207114.CDS.2958.